Pathway: Polyketide sugar unit biosynthesis - Streptococcus agalactiae 2-22 (serotype Ib)
KEGG pathway sagl00523
Organism: Streptococcus agalactiae 2-22 (serotype Ib) (Prokaryotes > Bacteria > Bacilli > Streptococcus)
Derived from the reference map by orthology, which does not show that the pathway is active here.
Class: Metabolism > Metabolism of terpenoids and polyketides

dTDP-L-Rha biosynthesis, Glc-1P => dTDP-L-Rha (module M00793, complete in this genome)
(1) D-Glucose 1-phosphate => dTDP-glucose. dTTP + D-Glucose 1-phosphate <=> Diphosphate + dTDP-glucose (R02328, EC 2.7.7.24). Catalysed by glucose-1-phosphate thymidylyltransferase: rfbA (GBS222_1029).
(2) dTDP-glucose => dTDP-4-oxo-6-deoxy-D-glucose. dTDP-glucose <=> dTDP-4-oxo-6-deoxy-D-glucose + H2O (R06513, EC 4.2.1.46). Catalysed by dTDP-glucose 4,6-dehydratase: rfbB (GBS222_1027).
(3) dTDP-4-oxo-6-deoxy-D-glucose <=> dTDP-4-dehydro-beta-L-rhamnose (R06514, EC 5.1.3.13). Catalysed by dTDP-4-dehydrorhamnose 3,5-epimerase: rmlC (GBS222_1028).
(4) dTDP-4-dehydro-beta-L-rhamnose => dTDP-L-rhamnose. dTDP-L-rhamnose + NADP+ <=> dTDP-4-dehydro-beta-L-rhamnose + NADPH + H+ (R02777, EC 1.1.1.133). Catalysed by dTDP-4-dehydrorhamnose reductase: rfbD (GBS222_1174).

Modules complete in this genome
  dTDP-L-Rha biosynthesis, Glc-1P => dTDP-L-Rha (M00793)
